AGORA2 Salmonella enterica subsp enterica serovar Typhimurium str STm12: Nitrogen metabolism
Organism: Salmonella enterica subsp enterica serovar Typhimurium str STm12
4 reactions and 4 genes.

1. NADH:hydroxylamine oxidoreductase
   H2O + NAD+ + Ammonium <-> 2 H+ + Hydroxylamine + NADH  (cytosol)
   Genes: B580_RS45615 or WP_000458775.1

2. nitric oxide dioxygenase, EC 1.14.12.17
   NADH + 2 Nitric oxide + 2 O2 -> H+ + NAD+ + 2 Nitrate  (cytosol)
   Genes: 1218152.3.2695_88.peg

3. nitric oxide dioxygenase, EC 1.14.12.17
   NADPH + 2 Nitric oxide + 2 O2 -> H+ + NADP+ + 2 Nitrate  (cytosol)
   Genes: 1218152.3.2695_88.peg

4. Ureidoglycolate hydrolase, EC 3.5.3.19
   H2O + 2 H+ + (-)-Ureidoglycolate -> CO2 + glyoxylate + 2 Ammonium  (cytosol)
   Genes: B580_RS33130

Genes: B580_RS45615, WP_000458775.1, 1218152.3.2695_88.peg, B580_RS33130